# De Novo Triacylglycerol Biosynthesis TG(20:3(8Z,11Z,14Z)/24:0/22:4(7Z,10Z,13Z,16Z)) (SMP0035248, PW036150)

Organism: Homo sapiens
Category: Metabolic

## Description
A triglyceride (TG, triacylglycerol, TAG, or triacylglyceride) is an ester derived from glycerol and three fatty acids. Triglycerides are the main constituents of body fat in humans and other animals, as well as vegetable fat. They are also present in the blood to enable the bidirectional transference of adipose fat and blood glucose from the liver, and are a major component of human skin oils. (Wikipedia) De novo biosynthesis of triglycerides is also known as the phosphatidic acid pathway, and it is mainly associated with the liver and adipose tissue. All membrane-localized enzymes are coloured dark green in the image. First, dihydroxyacetone phosphate (or glycerone phosphate) from glycolysis is used by the cytosolic enzyme glycerol-3-phosphate dehydrogenase [NAD(+)] to synthesize sn-glycerol 3-phosphate. Second, the mitochondrial outer membrane enzyme glycerol-3-phosphate acyltransferase esterifies an acyl-group to the sn-1 position of sn-glycerol 3-phosphate to form 1-acyl-sn-glycerol 3-phosphate (lysophosphatidic acid or LPA). The next three steps are localized to the endoplasmic reticulum membrane. The enzyme 1-acyl-sn-glycerol-3-phosphate acyltransferase converts LPA into phosphatidic acid (1,2-diacyl-sn-glycerol 3-phosphate) by esterifying an acyl-group to the sn-2 position of the glycerol backbone. Next, magnesium-dependent phosphatidate phosphatase catalyzes the conversion of phosphatidic acid into diacylglycerol. Last, the enzyme diacylglycerol O-acyltransferase synthesizes triacylglycerol from diacylglycerol and a fatty acyl-CoA.

## Reactions
1. NADH + Dihydroxyacetone phosphate + Hydrogen Ion => NAD + Glycerol 3-phosphate; enzyme: Glycerol-3-phosphate dehydrogenase [NAD(+)], cytoplasmic (GPD1)
2. Dihomo-gamma-Linolenoyl-CoA + Glycerol 3-phosphate => Coenzyme A + LPA(20:3(8Z,11Z,14Z)/0:0); enzyme: Glycerol-3-phosphate acyltransferase 1, mitochondrial (GPAM)
3. Tetracosanoyl-CoA + LPA(20:3(8Z,11Z,14Z)/0:0) => Coenzyme A + PA(20:3(8Z,11Z,14Z)/24:0); enzyme: 1-acyl-sn-glycerol-3-phosphate acyltransferase alpha (AGPAT1)
4. Water + PA(20:3(8Z,11Z,14Z)/24:0) => DG(20:3(8Z,11Z,14Z)/24:0/0:0) + Phosphate; enzyme: Phosphatidate phosphatase LPIN1 (LPIN1)
5. DG(20:3(8Z,11Z,14Z)/24:0/0:0) + Adrenoyl-CoA => Coenzyme A + TG(20:3(8Z,11Z,14Z)/24:0/22:4(7Z,10Z,13Z,16Z)); enzyme: Diacylglycerol O-acyltransferase 1 (DGAT1)

## Linked pathways
Glycolysis via Dihydroxyacetone phosphate

## Proteins
Glycerol-3-phosphate acyltransferase 1, mitochondrial (GPAM, Q9HCL2); Glycerol-3-phosphate dehydrogenase [NAD(+)], cytoplasmic (GPD1, P21695); 1-acyl-sn-glycerol-3-phosphate acyltransferase alpha (AGPAT1, Q99943); Diacylglycerol O-acyltransferase 1 (DGAT1, O75907); Phosphatidate phosphatase LPIN1 (LPIN1, Q14693)

## Metabolites
Adrenoyl-CoA; Coenzyme A; DG(20:3(8Z,11Z,14Z)/24:0/0:0); Dihomo-gamma-Linolenoyl-CoA; Dihydroxyacetone phosphate; Glycerol 3-phosphate; Hydrogen Ion; LPA(20:3(8Z,11Z,14Z)/0:0); NAD; NADH; PA(20:3(8Z,11Z,14Z)/24:0); Phosphate; TG(20:3(8Z,11Z,14Z)/24:0/22:4(7Z,10Z,13Z,16Z)); Tetracosanoyl-CoA; Water

## References
PMID 18238778, PMID 21873652, PMID 16214399, PMID 8944226, PMID 24549054, PMID 7772607, PMID 14702039, PMID 17974005